One subsystem of KBase model GCF_000935025.1, a genome-scale metabolic model of Sphingomonas hengshuiensis: 10 reactions and 14 genes.
The model file names no subsystems; reactions are grouped by the subsystem or pathway that their identifiers have in BiGG, VMH, KEGG or MetaCyc, so a group may be only a fragment of its pathway.

- H2O + Maltose => 2 D-Glucose in the cytosol. maltose glucohydrolase (EC 3.2.1.20), encoded by TS85_RS17970 and TS85_RS10265.
- Maltose + Maltotetraose <=> D-Glucose + Maltopentaose in the cytosol. Amylomaltase (maltotetraose) (EC 2.4.1.25, 2.4.1.8, 3.2.1.20), encoded by TS85_RS04065.
- Maltose + Maltopentaose <=> D-Glucose + Maltohexaose in the cytosol. Amylomaltase (maltopentaose) (EC 2.4.1.25, 2.4.1.8, 3.2.1.20), encoded by TS85_RS04065.
- Maltose + Amylotriose <=> D-Glucose + Maltotetraose in the cytosol. Amylomaltase (maltotriose) (EC 2.4.1.25, 2.4.1.8, 3.2.1.20), encoded by TS85_RS04065.
- D-Glucose + D-glucose-6-phosphate => H2O + Trehalose 6-phosphate in the cytosol. alpha,alpha-Trehalose-6-phosphate phosphoglucohydrolase (EC 3.2.1.122, 3.2.1.93), no gene assigned.
- H2O + Trehalose 6-phosphate => Phosphate + TRHL in the cytosol. Trehalose-6-phosphate phosphohydrolase (EC 3.1.3.12), encoded by TS85_RS16600.
- Maltose <=> TRHL in the cytosol. Maltose alpha-D-glucosylmutase (EC 5.4.99.16), encoded by TS85_RS04045.
- H2O + CELB => 2 beta-D-Glucose in the cytosol. cellobiose glucohydrolase (EC 3.2.1.21), encoded by (TS85_RS11260 and TS85_RS21225 and TS85_RS04170 and TS85_RS12400 and TS85_RS07380 and TS85_RS14050) or TS85_RS16930.
- CTP + Glucose-1-phosphate <=> PPi + CDP-glucose in the cytosol. CTP:alpha-D-glucose-1-phosphate cytidylyltransferase (EC 2.7.7.33), encoded by TS85_RS04870 and TS85_RS23715.
- H2O + CELB => 2 D-Glucose in the cytosol. cellobiose glucohydrolase (EC 3.2.1.21, 3.2.1.74), encoded by TS85_RS11260 and TS85_RS21225 and TS85_RS04170 and TS85_RS12400 and TS85_RS07380 and TS85_RS14050.

Genes: TS85_RS17970, TS85_RS10265, TS85_RS04065, TS85_RS04045, TS85_RS11260, TS85_RS21225, TS85_RS04170, TS85_RS12400, TS85_RS07380, TS85_RS14050, TS85_RS16930, TS85_RS16600, TS85_RS04870, TS85_RS23715

Subsystem: Starch and sucrose metabolism